Pathway: Acarbose and validamycin biosynthesis - Stenotrophomonas maltophilia JV3
KEGG pathway buj00525
Organism: Stenotrophomonas maltophilia JV3 (Prokaryotes > Bacteria > other Gammaproteobacteria > Stenotrophomonas)
Derived from the reference map by orthology, which does not show that the pathway is active here.
Class: Metabolism > Biosynthesis of other secondary metabolites

## Reactions
D-Glucose 1-phosphate => dTDP-glucose. dTTP + D-Glucose 1-phosphate <=> Diphosphate + dTDP-glucose (R02328, EC 2.7.7.24). Catalysed by glucose-1-phosphate thymidylyltransferase: BurJV3_0525.
dTDP-glucose => dTDP-4-oxo-6-deoxy-D-glucose. dTDP-glucose <=> dTDP-4-oxo-6-deoxy-D-glucose + H2O (R06513, EC 4.2.1.46). Catalysed by dTDP-glucose 4,6-dehydratase: BurJV3_0524.

## Compounds on the reference map, across all species
D-Glucose 1-phosphate; dTDP-glucose; dTDP-4-amino-4,6-dideoxy-D-glucose; Acarbose; dTDP-4-oxo-6-deoxy-D-glucose; Validamycin A; 2-epi-5-epi-Valiolone; 2-epi-5-epi-Valiolone 7-phosphate; 5-epi-Valiolone 7-phosphate; 5-epi-Valiolone; 2-Keto-5-epi-valiolone; Valienone; Valienone 7-phosphate; Salbostatin; Cetoniacytone A; Validoxylamine A; alpha-D-Sedoheptulopyranose 7-phosphate; Acarbose 7IV-phosphate; 5-epi-Valiolol 7-phosphate; 1-epi-Valienol 7-phosphate; 1,7-Diphospho-1-epi-valienol; NDP-1-epi-valienol 7-phosphate; dTDP-acarviose-7-phosphate; 1-epi-Valienol 1-phosphate; NDP-1-epi-valienol; Salbostatin 6'-phosphate; Validamine 7-phosphate; Validone 7-phosphate; Validoxylamine A 7'-phosphate; 2-Amino-5-epi-valiolone; 2-Aminovalienone; Cetoniacytone B; Validamycin B; Valienol 1-phosphate; GDP-valienol; Valienol 7-phosphate

## Related pathways
Pentose phosphate pathway; Amino sugar and nucleotide sugar metabolism
